Valine, leucine and isoleucine biosynthesis in Moraxella catarrhalis
Subsystem of 480.217 (emmamglass/ProbioticsAndWomensHealth), a genome-scale metabolic model of Moraxella catarrhalis. It holds 17 reactions and 13 genes.
The model file names no subsystems; reactions are grouped by the subsystem or pathway that their identifiers have in BiGG, VMH, KEGG or MetaCyc, so a group may be only a fragment of its pathway.
Gene identifiers with a prefix, such as mct:MCR_1546, appear to be sequence matches in KEGG and can belong to other species.

1. (R)-2,3-Dihydroxy-3-methylbutanoate:NADP+ oxidoreductase (rxn31783_c), EC 1.1.1.86
   NADP + 2,3-Dihydroxy-isovalerate <=> NADPH + H+ + 2-Oxo-3-hydroxyisovalerate  (cytosol)
   Genes: mct:MCR_1546

2. (S)-2-Acetolactate methylmutase (rxn32500_c), EC 1.1.1.86, 5.4.99.3
   (2S)-2-hydroxy-2-methyl-3-oxobutanoate <=> 2-Oxo-3-hydroxyisovalerate  (cytosol)
   Genes: mct:MCR_1546

3. (R)-2,3-Dihydroxy-3-methylpentanoate:NADP+ oxidoreductase (rxn31982_c), EC 1.1.1.86
   2,3-Dihydroxy-3-methylvalerate + NADP <=> NADPH + H+ + (R)-3-Hydroxy-3-methyl-2-oxopentanoate  (cytosol)
   Genes: mct:MCR_1546

4. (S)-2-Aceto-2-hydroxybutanoate:NADP+ oxidoreductase (isomerizing) (rxn32798_c), EC 1.1.1.86, 5.4.99.3
   2-Aceto-2-hydroxybutanoate <=> (R)-3-Hydroxy-3-methyl-2-oxopentanoate  (cytosol)
   Genes: mct:MCR_1546

5. (S)-2-acetolactate pyruvate-lyase (carboxylating) (rxn30334_c), EC 2.2.1.6, 4.1.3.18
   2 Pyruvate + H+ => CO2 + (2S)-2-hydroxy-2-methyl-3-oxobutanoate  (cytosol)
   Genes: rub:GBA63_11955 or mct:MCR_1547 or mcat:MC25239_01480

6. (R)-2,3-Dihydroxy-3-methylbutanoate:NADP+ oxidoreductase (isomerizing) (rxn35351_c), EC 1.1.1.86
   (2S)-2-hydroxy-2-methyl-3-oxobutanoate + NADPH + H+ <=> (2R)-2,3-dihydroxy-3-methylbutanoate + NADP  (cytosol)
   Genes: mct:MCR_1546

7. (R)-2,3-Dihydroxy-3-methylbutanoate hydro-lyase (rxn35527_c), EC 4.2.1.9
   (2R)-2,3-dihydroxy-3-methylbutanoate => H2O + 3-Methyl-2-oxobutanoate  (cytosol)
   Genes: moi:MOVS_03855

8. 2-Isopropylmalate Synthase (rxn30151_c), EC 2.3.3.13, 4.1.3.12
   H2O + Acetyl-CoA + 3-Methyl-2-oxobutanoate => 2-Isopropylmalate + CoA + H+  (cytosol)
   Genes: mct:MCR_1200

9. Isopropylmalate Isomerase (rxn27543_c), EC 4.2.1.33
   2-Isopropylmalate <=> 2-Isopropylmaleate + H2O  (cytosol)
   Genes: ano:RR32_15975 or moi:MOVS_04930 or moi:MOVS_04925

10. Isopropylmalate Isomerase (rxn33015_c), EC 4.2.1.33
   3-Isopropylmalate <=> H2O + 2-Isopropylmaleate  (cytosol)
   Genes: ano:RR32_15975 or moi:MOVS_04930 or moi:MOVS_04925

11. Valine--Pyruvate Aminotransferase (rxn29946_c), EC 2.6.1.66
   L-Valine + Pyruvate <=> L-Alanine + 3-Methyl-2-oxobutanoate  (cytosol)
   Genes: mcat:MC25239_01104 or lhk:LHK_02491 or moi:MOVS_00030

12. Dihydroxy-Acid Dehydratase (rxn27818_c), EC 4.2.1.9
   2,3-Dihydroxy-3-methylvalerate => 3MOP + H2O  (cytosol)
   Genes: moi:MOVS_03855

13. (R)-2-Methylmalate Hydro-Lyase (rxn32196_c), EC 4.2.1.35
   D-Citramalate <=> H2O + Citraconate  (cytosol)
   Genes: ano:RR32_15975 or moi:MOVS_04930 or moi:MOVS_04925

14. 2-methylmaleate hydratase (rxn33387_c)
   Citraconate + H2O <=> D-erythro-3-Methylmalate  (cytosol)
   Genes: ano:RR32_15975 or moi:MOVS_04930 or moi:MOVS_04925

15. (2R,3S)-3-methylmalate:NAD+ oxidoreductase (rxn32091_c), EC 1.1.1.85
   NAD + D-erythro-3-Methylmalate => NADH + CO2 + 2-Oxobutyrate  (cytosol)
   Genes: mcs:DR90_874

16. Acetolactate Synthase (rxn27667_c), EC 2.2.1.6
   Pyruvate + H+ + 2-Oxobutyrate <=> CO2 + 2-Aceto-2-hydroxybutanoate  (cytosol)
   Genes: rub:GBA63_11955 or mct:MCR_1547 or mcat:MC25239_01480

17. (2R,3S)-3-isopropylmalate:NAD+ oxidoreductase (rxn37956_c), EC 1.1.1.85
   NAD + 3-Isopropylmalate <=> 2-isopropyl-3-oxosuccinate + NADH + H+  (cytosol)
   Genes: mcs:DR90_874

Genes: mct:MCR_1546, rub:GBA63_11955, mct:MCR_1547, mcat:MC25239_01480, mct:MCR_1200, mcat:MC25239_01104, lhk:LHK_02491, moi:MOVS_00030, moi:MOVS_03855, ano:RR32_15975, moi:MOVS_04930, moi:MOVS_04925, mcs:DR90_874